Alanine, aspartate and glutamate metabolism in Lactobacillus jensenii IM11
Subsystem of Lactobacillus jensenii IM11 (Tjmoutinho/Lactobacillus), a genome-scale metabolic model of Lactobacillus jensenii IM11. It holds 7 reactions and 6 genes.
The model file names no subsystems; reactions are grouped by the subsystem or pathway that their identifiers have in BiGG, VMH, KEGG or MetaCyc, so a group may be only a fragment of its pathway.

reaction | equation | compartment | EC | gene rule | PMID
Succinate-semialdehyde:NADP+ oxidoreductase | H2O + NADP + 4-Oxobutanoate → NADPH + Succinate + 2 H+ | cytosol | 1.2.1.16, 1.2.1.79 | 1434652_._3_._peg_._871 | -
L-Aspartate:ammonia ligase (AMP-forming) | ATP + NH3 + L-Aspartate → PPi + AMP + 2 H+ + L-Asparagine | cytosol | 6.3.1.1, 6.3.5.4 | 1434652_._3_._peg_._1306 | -
Succinate-semialdehyde:NAD+ oxidoreductase | H2O + NAD + 4-Oxobutanoate → NADH + Succinate + 2 H+ | cytosol | 1.2.1.16, 1.2.1.24 | 1434652_._3_._peg_._871 | -
Carbon-dioxide:ammonia ligase (ADP-forming,carbamate-phosphorylating) | H2O + 2 ATP + CO2 + NH3 ⇌ 2 ADP + Phosphate + 3 H+ + Carbamoylphosphate | cytosol | 6.3.4.16, 6.3.4.16- | 1434652_._3_._peg_._1538 | -
L-Aspartate:2-oxoglutarate aminotransferase | 2-Oxoglutarate + L-Aspartate ⇌ L-Glutamate + Oxaloacetate | cytosol | 2.6.1.1 | 1434652_._3_._peg_._277 | -
L-Glutamate:ammonia ligase (ADP-forming) | ATP + NH3 + L-Glutamate → ADP + Phosphate + L-Glutamine + H+ | cytosol | 6.3.1.2 | 1434652_._3_._peg_._64 | -
L-aspartate:L-glutamine amido-ligase (AMP-forming) | H2O + ATP + L-Aspartate + L-Glutamine → PPi + AMP + L-Glutamate + 2 H+ + L-Asparagine | cytosol | 6.3.5.4 | 1434652_._3_._peg_._840 | -